One subsystem of SRR9274579.asm1 (Gibbons-Lab/2021_microbiome_course_data), a genome-scale metabolic model of an organism or community that the file does not name: 8 reactions and 16 genes.
The model file names no subsystems; reactions are grouped by the subsystem or pathway that their identifiers have in BiGG, VMH, KEGG or MetaCyc, so a group may be only a fragment of its pathway.

1. Alanine racemase, EC 5.1.1.1
   L-Alanine <-> D-Alanine  (cytosol)
   Genes: k141_260_93 or k141_315_3

2. L-alanine transaminase, EC 2.6.1.2
   2-Oxoglutarate + L-Alanine <-> L-Glutamate + Pyruvate  (cytosol)
   Genes: k141_462_2 or k141_5_13 or k141_634_26 or k141_768_19 or k141_866_2

3. Aspartate transaminase, EC 2.6.1.1
   2-Oxoglutarate + L-Aspartate <-> L-Glutamate + Oxaloacetate  (cytosol)
   Genes: k141_1247_69 or k141_578_103 or k141_578_70 or k141_634_26 or k141_759_1 or k141_768_19

4. Aspartate racemase, EC 5.1.1.13
   D-Aspartate <-> L-Aspartate  (cytosol)
   Genes: k141_1188_208

5. Asparagine synthase (glutamine-hydrolysing), EC 6.3.5.4
   L-Aspartate + ATP + L-Glutamine + H2O -> AMP + L-Asparagine + L-Glutamate + H+ + Diphosphate  (cytosol)
   Genes: k141_768_16

6. L-asparaginase, EC 3.5.1.1, 3.5.1.38, 3.5.5.4
   L-Asparagine + H2O -> L-Aspartate + Ammonium  (cytosol)
   Genes: k141_5_19 or k141_768_16

7. L-aspartate oxidase, EC 1.4.3.16, 1.4.3.2
   L-Aspartate + H2O + O2 -> Hydrogen peroxide + Ammonium + Oxaloacetate  (cytosol)
   Genes: k141_1188_185

8. L-aspartase, EC 4.3.1.1
   L-Aspartate -> Fumarate + Ammonium  (cytosol)
   Genes: k141_260_11

Subsystem: Alanine and Aspartate Metabolism